Microcystis_aeruginosa_PCC_9807_net_KBase_model (jackmeersman/ComputationalBiologyResearch): Terpenoid backbone biosynthesis
Organism: Microcystis aeruginosa PCC 9807
14 reactions and 11 genes.
The model file names no subsystems; reactions are grouped by the subsystem or pathway that their identifiers have in BiGG, VMH, KEGG or MetaCyc, so a group may be only a fragment of its pathway.

- NADPH + H+ + 1-Hydroxy-2-methyl-2-butenyl 4-diphosphate => H2O + NADP + DMAPP in the cytosol_0. dimethyallyl diphosphate:NADP+ oxidoreductase (EC 1.17.1.2), encoded by kb|g.24954.CDS.299.
- Isopentenyldiphosphate <=> DMAPP in the cytosol_0. Isopentenyl-diphosphate delta3-delta2-isomerase (EC 5.3.3.2), encoded by kb|g.24954.CDS.2652.
- Isopentenyldiphosphate + DMAPP => PPi + H+ + Geranyldiphosphate in the cytosol_0. Dimethylallyl-diphosphate:isopentenyl-diphosphate (EC 2.5.1.1), encoded by (kb|g.24954.CDS.3357) and (kb|g.24954.CDS.3357) and (kb|g.24954.CDS.3357).
- Isopentenyldiphosphate + Geranyldiphosphate => PPi + H+ + Farnesyldiphosphate in the cytosol_0. Geranyl-diphosphate:isopentenyl-diphosphate geranyltrans-transferase (EC 2.5.1.10), encoded by ((kb|g.24954.CDS.5053)) or ((kb|g.24954.CDS.3357) and (kb|g.24954.CDS.3357) and (kb|g.24954.CDS.3357)) or ((kb|g.24954.CDS.3357)).
- Isopentenyldiphosphate + Farnesyldiphosphate => PPi + H+ + Geranylgeranyl diphosphate in the cytosol_0. trans trans Farnesyl diphosphate isopentenyl diphosphate farnesyltranstransferase (EC 2.5.1.29), encoded by ((kb|g.24954.CDS.3357)) or ((kb|g.24954.CDS.5053)) or ((kb|g.24954.CDS.1395)).
- 8 Isopentenyldiphosphate + Farnesyldiphosphate <=> 8 PPi + 8 H+ + Bactoprenyl diphosphate in the cytosol_0. Undecaprenyl diphosphate synthase (EC 2.5.1.31), encoded by kb|g.24954.CDS.3485.
- NADP + 2-C-methyl-D-erythritol4-phosphate <=> NADPH + H+ + 1-deoxy-D-xylulose5-phosphate in the cytosol_0. 1-Deoxy-D-xylulose-5-phosphate isomeroreductase (EC 1.1.1.267), encoded by kb|g.24954.CDS.4786.
- NADH + H+ + 1-Hydroxy-2-methyl-2-butenyl 4-diphosphate => H2O + NAD + DMAPP in the cytosol_0. 1-hydroxy-2-methyl-2-(E)-butenyl 4-diphosphate reductase (dmpp) (EC 1.17.1.2), encoded by kb|g.24954.CDS.299.
- ATP + Mevalonic acid <=> ADP + H+ + 5-phosphomevalonate in the cytosol_0. ATP:(R)-mevalonate 5-phosphotransferase (EC 2.7.1.36), encoded by kb|g.24954.CDS.2808.
- NADH + H+ + 1-Hydroxy-2-methyl-2-butenyl 4-diphosphate => H2O + NAD + Isopentenyldiphosphate in the cytosol_0. isopentenyl diphosphate NAD oxidoreductase (EC 1.17.1.2), encoded by kb|g.24954.CDS.299.
- CTP + 2-C-methyl-D-erythritol4-phosphate <=> PPi + 4--cytidine5-diphospho-2-C-methyl-D-erythritol in the cytosol_0. CTP: 2-C-Methyl-D-erythritol 4-phosphate cytidylyltransferase (EC 2.7.7.60), encoded by kb|g.24954.CDS.1774.
- ATP + 4--cytidine5-diphospho-2-C-methyl-D-erythritol <=> ADP + H+ + 2-phospho-4--cytidine5-diphospho-2-C-methyl-D-erythritol in the cytosol_0. ATP 4 Cytidine 5 diphospho 2 C methyl D erythritol 2 phosphotransferase (EC 2.7.1.148), encoded by kb|g.24954.CDS.2156.
- 2-phospho-4--cytidine5-diphospho-2-C-methyl-D-erythritol <=> CMP + 2-C-methyl-D-erythritol2-4-cyclodiphosphate in the cytosol_0. 2 Phospho 4 cytidine 5 diphospho 2 C methyl D erythritol CMP lyase cyclizing (EC 4.6.1.12), encoded by kb|g.24954.CDS.1947.
- NADPH + H+ + 1-Hydroxy-2-methyl-2-butenyl 4-diphosphate => H2O + NADP + Isopentenyldiphosphate in the cytosol_0. isopentenyl-diphosphate:NAD(P)+ oxidoreductase (EC 1.17.1.2), encoded by kb|g.24954.CDS.299.